One subsystem of Path2Models BMID000000140636, a genome-scale metabolic model of Bacteroides vulgatus (strain ATCC 8482 / DSM 1447 / NCTC 11154): 6 reactions and 14 genes.
The model assigns no subsystems; reactions are grouped by the KEGG pathway of their KEGG reaction, so a group may be only a fragment of its pathway. Arrows are two-way because the pipeline did not curate directions.

- H2O + L-alanine zwitterion + NAD(+) <=> H(+) + NADH(2-) + NH4(+) + pyruvate in the intracellular. L-Alanine:NAD+ oxidoreductase (deaminating) (EC 1.4.1.1), encoded by ald [BVU_3807] or MetaCyc_GH96_3797_MONOMER.
- H2O + NAD(+) + L-glutamate <=> H(+) + NADH(2-) + NH4(+) + 2-oxoglutarate in the intracellular. L-glutamate:NAD+ oxidoreductase (deaminating) (EC 1.4.1.2, 1.4.1.3, 1.4.1.4), encoded by BVU_RS01250 [BVU_0246] or gdhA [BVU_0251] or BVU_RS00730 [BVU_0144] or BVU_RS18250 [BVU_3640] or BVU_RS19385 [BVU_3865] or gltB [BVU_4007] or BVU_RS20085 [BVU_4008].
- CoA + acetyl phosphate(2-) <=> acetyl-CoA(4-) + phosphate in the intracellular. acetyl-CoA:phosphate acetyltransferase (EC 2.3.1.8), encoded by pta [BVU_0523] or MetaCyc_GH96_522_MONOMER.
- H(+) + L-cysteate(1-) <=> CO(2) + taurine in the intracellular. 3-Sulfo-L-alanine carboxy-lyase (taurine-forming) (EC 4.1.1.-, 4.1.1.15, 4.1.1.29), encoded by gad [BVU_3895].
- H(+) + 3-sulfino-L-alanine <=> CO(2) + hypotaurine zwitterion in the intracellular. 3-Sulfino-L-alanine carboxy-lyase (EC 4.1.1.15, 4.1.1.29), encoded by gad [BVU_3895].
- acetyl phosphate(2-) + ADP <=> acetate + ATP in the intracellular. ATP:acetate phosphotransferase (EC 2.7.2.1, 2.7.2.15), encoded by BVU_RS02675 [BVU_0524] or MetaCyc_GH96_523_MONOMER.

Subsystem: Taurine and hypotaurine metabolism